ModelSeed_model_Methylomonas_koyamae (xinlia/BuildGEM): Thiamine metabolism
Organism: Methylomonas koyamae
6 reactions and 6 genes.
The model file names no subsystems; reactions are grouped by the subsystem or pathway that their identifiers have in BiGG, VMH, KEGG or MetaCyc, so a group may be only a fragment of its pathway.

1. ATP:4-amino-5-hydroxymethyl-2-methylpyrimidine 5-phosphotransferase, EC 2.7.1.49
   ATP + Toxopyrimidine => ADP + H+ + 4-Amino-5-phosphomethyl-2-methylpyrimidine  (cytosol)
   Genes: MKFW12EY_RS09115

2. ATP:4-amino-2-methyl-5-phosphomethylpyrimidine phosphotransferase, EC 2.7.4.7
   ATP + H+ + 4-Amino-5-phosphomethyl-2-methylpyrimidine => ADP + 4-Amino-2-methyl-5-diphosphomethylpyrimidine  (cytosol)
   Genes: MKFW12EY_RS09115

3. 2-methyl-4-amino-5-hydroxymethylpyrimidine-diphosphate:4-methyl-5-(2-phosphoethyl)-thiazole 2-methyl-4-aminopyridine-5-methenyltransferase, EC 2.5.1.3
   4-Methyl-5--2-phosphoethyl-thiazole + 4-Amino-2-methyl-5-diphosphomethylpyrimidine => PPi + Thiamine phosphate  (cytosol)
   Genes: MKFW12EY_RS09110

4. ATP:thiamin-phosphate phosphotransferase, EC 2.7.4.16
   ATP + H+ + Thiamine phosphate => ADP + TPP  (cytosol)
   Genes: MKFW12EY_RS09415

5. glycine oxidase, EC 1.4.3.19
   Glycine => 3 H+ + Iminoglycine  (cytosol)
   Genes: MKFW12EY_RS02725

6. 1-Deoxy-D-xylulose-5-phosphate pyruvate-lyase (carboxylating), EC 2.2.1.7
   Pyruvate + H+ + Glyceraldehyde3-phosphate => CO2 + 1-deoxy-D-xylulose5-phosphate  (cytosol)
   Genes: MKFW12EY_RS15665 and MKFW12EY_RS15720

Genes: MKFW12EY_RS09110, MKFW12EY_RS09115, MKFW12EY_RS02725, MKFW12EY_RS15665, MKFW12EY_RS15720, MKFW12EY_RS09415